AGORA2 Escherichia coli 2851500: Sulfur metabolism
Organism: Escherichia coli 2851500
14 reactions and 20 genes.

- S-Alkyl-L-cysteine S-oxide <=> 2-aminoacrylic acid + Alkyl sulfenate in the cytosol. S-Alkyl-L-cysteine S-oxide alkyl-sulfenate-lyase, encoded by EC2851500_RS18215.
- Menaquinol 8 + Phosphoadenosine phosphosulfate => 2 proton + Menaquinone 8 + adenosine 3,5-bismonophosphate(4-) + Sulfite in the cytosol. Adenosine phosphosulfate reductase (Menaquinol) (EC 1.8.4.8), encoded by 1116128.3.3126_12.peg.
- 5 proton + 3 Nicotinamide adenine dinucleotide phosphate - reduced + Sulfite => 3 Water + Hydrogen sulfide + 3 Nicotinamide adenine dinucleotide phosphate in the cytosol. sulfite reductase (NADPH2) (EC 1.8.1.2), encoded by 1116128.3.3127_14.peg or 1116128.3.3128_15.peg.
- 2 Reduced glutathione + thiosulfate(2-) <=> Oxidized glutathione + Hydrogen sulfide + Sulfite in the cytosol. Thiosulfate thiol sulfurtransferase, encoded by WP_001387955.1. MetaNetX MNXR84885.
- hydrogen cyanide + thiosulfate(2-) <=> proton + Sulfite + thiocyanate in the cytosol. Thiosulfate Sulfurtransferase (EC 2.8.1.1), encoded by EC2851500_RS20250. MetaNetX MNXR68599.
- 2 Aryl thiol + Hydroperoxide <=> Water + alcohol + Oxidized thiol-containing reductant (R-S-S-R) in the cytosol. thiol-containing-reductant:hydroperoxide oxidoreductase, encoded by WP_001068682.1.
- Acetoacetate + Coenzyme M + Nicotinamide adenine dinucleotide phosphate <=> Carbon dioxide + Nicotinamide adenine dinucleotide phosphate - reduced + 2-(2-Oxopropylthio)ethanesulfonate in the cytosol. 2-mercaptoethanesulfonate,acetoacetate:NADP+ oxidoreductase, encoded by WP_001713256.1.
- Water + S-Methyl-3-phospho-1-thio-D-glycerate <=> proton + S-Methyl-1-thio-D-glycerate + hydrogenphosphate in the cytosol. S-Methyl-3-phospho-1-thio-D-glycerate phosphohydrolase, encoded by EC2851500_RS20040 or WP_001031729.1.
- hydrogenphosphate + Sulfoacetaldehyde => Acetyl phosphate + proton + Sulfite in the cytosol. Sulfoacetaldehyde acetyltransferase (EC 2.3.3.15), encoded by EC2851500_RS02750 or WP_001387255.1.
- ATP + GTP + Water + sulfate => 5-adenylyl sulfate(2-) + GDP + hydrogenphosphate + Diphosphate in the cytosol. Sulfate adenyltransferase (EC 2.7.7.4), encoded by (WP_000372108.1 or EC2851500_RS16040) and EC2851500_RS16035. MetaNetX MNXR69878.
- 2-Oxoglutarate + O2 + Taurine => Aminoacetaldehyde + Carbon dioxide + proton + Sulfite + Succinate in the cytosol. Taurine dioxygenase (EC 1.14.11.17), encoded by EC2851500_RS02940. MetaNetX MNXR69939.
- Reduced FMN + O2 + Taurine => Aminoacetaldehyde + FMN + Water + proton + Sulfite in the cytosol. FMN-dependent monooxygenase taurine, encoded by WP_000055996.1 or EC2851500_RS06140. MetaNetX MNXR82821.
- Water + Phosphoadenosine phosphosulfate + Reduced thioredoxin => AMP + 2 proton + hydrogenphosphate + Sulfite + Oxidized thioredoxin in the cytosol. AMP,sulfite:thioredoxin-disulfide oxidoreductase(adenosine-5-phosphosulfate-forming) (EC 1.8.4.10), encoded by EC2851500_RS16095 and unknown gene. MetaNetX MNXR81713.
- proton + Nicotinamide adenine dinucleotide phosphate - reduced + Oxidized thioredoxin <=> Nicotinamide adenine dinucleotide phosphate + Reduced thioredoxin in the cytosol. Thioredoxin reductase (EC 1.8.1.9), encoded by EC2851500_RS05885. MetaNetX MNXR84310.